Nucleotide metabolism - Pseudorca crassidens (false killer whale)
KEGG pathway pcrs01232
Organism: Pseudorca crassidens (false killer whale)
Derived from the reference map by orthology, which does not show that the pathway is active here.
Only part of this genome's gene assignments is listed here.
Class: Pathway map

[Reactions]
- ADP => dADP. dADP + Thioredoxin disulfide + H2O <=> Thioredoxin + ADP (R02017, EC 1.17.4.1). Catalysed by ribonucleoside-diphosphate reductase subunit M2: RRM2 (137205470), RRM2B (137210014).
- GDP => dGDP. dGDP + Thioredoxin disulfide + H2O <=> GDP + Thioredoxin (R02019, EC 1.17.4.1). Catalysed by ribonucleoside-diphosphate reductase subunit M2: RRM2, RRM2B.
- CDP => dCDP. dCDP + Thioredoxin disulfide + H2O <=> Thioredoxin + CDP (R02024, EC 1.17.4.1). Catalysed by ribonucleoside-diphosphate reductase subunit M2: RRM2, RRM2B.
- UDP <=> dUDP. dUDP + Thioredoxin disulfide + H2O <=> Thioredoxin + UDP (R02018, EC 1.17.4.1). Catalysed by ribonucleoside-diphosphate reductase subunit M2: RRM2, RRM2B.
- dTMP => dTDP. ATP + dTMP <=> ADP + dTDP (R02094, EC 2.7.4.9). Catalysed by dTMP kinase: DTYMK (137225997).
- IMP => Inosine. IMP + H2O <=> Inosine + Orthophosphate (R01126, EC 3.1.3.5). Catalysed by 5'-nucleotidase: NT5C1B (137205437), NT5DC4 (137205787), NT5C2 (137208814), NT5M (137211709), NT5C (137212109), NT5C1A (137218567).
- AMP => Adenosine. AMP + H2O <=> Adenosine + Orthophosphate (R00183, EC 3.1.3.5). Catalysed by 5'-nucleotidase: NT5C1B, NT5DC4, NT5C2, NT5M, NT5C, NT5C1A.
- Hypoxanthine => Xanthine. Hypoxanthine + NAD+ + H2O <=> Xanthine + NADH + H+ (R01768, EC 1.17.1.4). Catalysed by xanthine dehydrogenase/oxidase: XDH (137205308).
- Hypoxanthine => Xanthine. Hypoxanthine + Oxygen + H2O <=> Xanthine + Hydrogen peroxide (R01769, EC 1.17.3.2). Catalysed by xanthine dehydrogenase/oxidase: XDH.
- IMP => N6-(1,2-Dicarboxyethyl)-AMP. GTP + IMP + L-Aspartate <=> GDP + Orthophosphate + N6-(1,2-Dicarboxyethyl)-AMP (R01135, EC 6.3.4.4). Catalysed by adenylosuccinate synthase: ADSS1 (137211212), ADSS2 (137220029).
- Xanthosine 5'-phosphate => GMP. ATP + Xanthosine 5'-phosphate + Ammonia <=> AMP + Diphosphate + GMP (R01230, EC 6.3.5.2). Catalysed by GMP synthase (glutamine-hydrolysing): GMPS (137224836).
- Xanthosine 5'-phosphate => GMP. ATP + Xanthosine 5'-phosphate + L-Glutamine + H2O <=> AMP + Diphosphate + GMP + L-Glutamate (R01231, EC 6.3.5.2). Catalysed by GMP synthase (glutamine-hydrolysing): GMPS.
- GMP => Guanosine. GMP + H2O <=> Guanosine + Orthophosphate (R01227, EC 3.1.3.5). Catalysed by 5'-nucleotidase: NT5C1B, NT5DC4, NT5C2, NT5M, NT5C, NT5C1A.
- Hypoxanthine => IMP. IMP + Diphosphate <=> Hypoxanthine + 5-Phospho-alpha-D-ribose 1-diphosphate (R01132, EC 2.4.2.8). Catalysed by hypoxanthine phosphoribosyltransferase: HPRT1 (137216357).
- GMP => IMP. IMP + Ammonia + NADP+ <=> GMP + NADPH + H+ (R01134, EC 1.7.1.7). Catalysed by GMP reductase: GMPR (137231588).
- dGMP => Deoxyguanosine. dGMP + H2O <=> Deoxyguanosine + Orthophosphate (R01968, EC 3.1.3.5). Catalysed by 5'-nucleotidase: NT5C1B, NT5DC4, NT5C2, NT5M, NT5C, NT5C1A.
- Guanine => GMP. GMP + Diphosphate <=> Guanine + 5-Phospho-alpha-D-ribose 1-diphosphate (R01229, EC 2.4.2.8). Catalysed by hypoxanthine phosphoribosyltransferase: HPRT1.
- UMP => Uridine. UMP + H2O <=> Uridine + Orthophosphate (R00963, EC 3.1.3.5). Catalysed by 5'-nucleotidase: NT5C1B, NT5DC4, NT5C2, NT5M, NT5C, NT5C1A.
- Uridine => UMP. ATP + Uridine <=> ADP + UMP (R00964, EC 2.7.1.48). Catalysed by uridine kinase: UCKL1 (137208209), UCK2 (137219631), UCK1 (137227323).
- Uridine => UMP. GTP + Uridine <=> GDP + UMP (R00968, EC 2.7.1.48). Catalysed by uridine kinase: UCKL1, UCK2, UCK1.
- Uridine <=> Uracil. Uridine + Orthophosphate <=> Uracil + alpha-D-Ribose 1-phosphate (R01876, EC 2.4.2.3). Catalysed by uridine phosphorylase: UPP2 (137226625), UPP1 (137228771).
- CMP => Cytidine. CMP + H2O <=> Cytidine + Orthophosphate (R00511, EC 3.1.3.5). Catalysed by 5'-nucleotidase: NT5C1B, NT5DC4, NT5C2, NT5M, NT5C, NT5C1A.
- Cytidine => CMP. ATP + Cytidine <=> ADP + CMP (R00513, EC 2.7.1.48). Catalysed by uridine kinase: UCKL1, UCK2, UCK1.
- Cytidine => CMP. GTP + Cytidine <=> GDP + CMP (R00517, EC 2.7.1.48). Catalysed by uridine kinase: UCKL1, UCK2, UCK1.
- Cytidine => Uridine. Cytidine + H2O <=> Uridine + Ammonia (R01878, EC 3.5.4.5). Catalysed by cytidine deaminase: CDA (137216754).
- dUMP => dUDP. ATP + dUMP <=> ADP + dUDP (R02098, EC 2.7.4.9). Catalysed by dTMP kinase: DTYMK.
- dUMP => Deoxyuridine. dUMP + H2O <=> Deoxyuridine + Orthophosphate (R02102, EC 3.1.3.5). Catalysed by 5'-nucleotidase: NT5C1B, NT5DC4, NT5C2, NT5M, NT5C, NT5C1A.
- dCMP => Deoxycytidine. dCMP + H2O <=> Deoxycytidine + Orthophosphate (R01664, EC 3.1.3.5). Catalysed by 5'-nucleotidase: NT5C1B, NT5DC4, NT5C2, NT5M, NT5C, NT5C1A.
- Deoxycytidine => Deoxyuridine. Deoxycytidine + H2O <=> Deoxyuridine + Ammonia (R02485, EC 3.5.4.5). Catalysed by cytidine deaminase: CDA.
- dTMP => Thymidine. dTMP + H2O <=> Thymidine + Orthophosphate (R01569, EC 3.1.3.5). Catalysed by 5'-nucleotidase: NT5C1B, NT5DC4, NT5C2, NT5M, NT5C, NT5C1A.
- dTTP => dTMP. dTTP + H2O <=> dTMP + Diphosphate (R11323, EC 3.6.1.9). Catalysed by ectonucleotide pyrophosphatase/phosphodiesterase family member 1/3: ENPP1 (137204535), ENPP3 (137204971).
- Adenosine <=> AMP. ATP + Adenosine <=> ADP + AMP (R00185, EC 2.7.1.20). Catalysed by adenosine kinase: ADK (137209174).
- Xanthine => Xanthosine 5'-phosphate. Xanthosine 5'-phosphate + Diphosphate <=> Xanthine + 5-Phospho-alpha-D-ribose 1-diphosphate (R02142, EC 2.4.2.8). Catalysed by hypoxanthine phosphoribosyltransferase: HPRT1.
- Xanthosine 5'-phosphate => Xanthosine. Xanthosine 5'-phosphate + H2O <=> Xanthosine + Orthophosphate (R02719, EC 3.1.3.5). Catalysed by 5'-nucleotidase: NT5C1B, NT5DC4, NT5C2, NT5M, NT5C, NT5C1A.
- ATP => AMP. ATP + H2O <=> AMP + Diphosphate (R00087, EC 3.6.1.9). Catalysed by ectonucleotide pyrophosphatase/phosphodiesterase family member 1/3: ENPP1, ENPP3.
- GTP => GMP. GTP + H2O <=> GMP + Diphosphate (R00426, EC 3.6.1.9). Catalysed by ectonucleotide pyrophosphatase/phosphodiesterase family member 1/3: ENPP1, ENPP3.
- UTP => UMP. UTP + H2O <=> UMP + Diphosphate (R00662, EC 3.6.1.9). Catalysed by ectonucleotide pyrophosphatase/phosphodiesterase family member 1/3: ENPP1, ENPP3.
- CTP => CMP. CTP + H2O <=> CMP + Diphosphate (R00515, EC 3.6.1.9). Catalysed by ectonucleotide pyrophosphatase/phosphodiesterase family member 1/3: ENPP1, ENPP3.
- 2'-Deoxyinosine 5'-phosphate => Deoxyinosine. 2'-Deoxyinosine 5'-phosphate + H2O <=> Deoxyinosine + Orthophosphate (R12958, EC 3.1.3.5). Catalysed by 5'-nucleotidase: NT5C1B, NT5DC4, NT5C2, NT5M, NT5C, NT5C1A.
- dAMP => Deoxyadenosine. dAMP + H2O <=> Deoxyadenosine + Orthophosphate (R02088, EC 3.1.3.5). Catalysed by 5'-nucleotidase: NT5C1B, NT5DC4, NT5C2, NT5M, NT5C, NT5C1A.

[Modules complete in this genome]
- Adenine ribonucleotide biosynthesis, IMP => ADP,ATP (M00049)
